Phenylalanine metabolism in Beutenbergia cavernae DSM 12333
Subsystem of KBase model GCF_000023105.1, a genome-scale metabolic model of Beutenbergia cavernae DSM 12333. It holds 5 reactions and 8 genes.
The model file names no subsystems; reactions are grouped by the subsystem or pathway that their identifiers have in BiGG, VMH, KEGG or MetaCyc, so a group may be only a fragment of its pathway.

1. 2-phenylacetamide amidohydrolase, EC 3.5.1.4
   H2O + H+ + 2-Phenylacetamide <=> NH3 + PACT  (cytosol)
   Genes: BCAV_RS12980 and BCAV_RS05445

2. L-Phenylalanine,tetrahydrobiopterin:oxygen oxidoreductase (4-hydroxylating), EC 1.14.16.1
   O2 + L-Phenylalanine + Tetrahydrobiopterin => H2O + L-Tyrosine + Dihydrobiopterin  (cytosol)
   Genes: BCAV_RS18025

3. L-phenylalanine carboxy-lyase (phenylethylamine-forming), EC 4.1.1.28, 4.1.1.53
   L-Phenylalanine + H+ => CO2 + Phenethylamine  (cytosol)
   Genes: BCAV_RS18845

4. (S)-3-hydroxyacyl-CoA:NAD+ oxidoreductase, EC 1.1.1.157, 1.1.1.35
   NAD + 4 H+ + (3S)-3-Hydroxyadipyl-CoA <=> NADH + 3-Oxoadipyl-CoA  (cytosol)
   Genes: BCAV_RS09875

5. L-Phenylalanine:2-oxoglutarate aminotransferase, EC 2.6.1.1, 2.6.1.5, 2.6.1.57
   2-Oxoglutarate + L-Phenylalanine <=> L-Glutamate + Phenylpyruvate  (cytosol)
   Genes: (BCAV_RS19985 and BCAV_RS12050) or BCAV_RS02125

Genes: BCAV_RS12980, BCAV_RS05445, BCAV_RS18025, BCAV_RS18845, BCAV_RS09875, BCAV_RS19985, BCAV_RS12050, BCAV_RS02125